A KEGG organism pathway
Organism: Staphylococcus aureus subsp. aureus ECT-R 2 (MSSA) (Prokaryotes > Bacteria > Bacilli > Staphylococcus)
Derived from the reference map by orthology, which does not show that the pathway is active here.

## Reactions
D-Glucose 1-phosphate => UDP-glucose. UTP + D-Glucose 1-phosphate <=> Diphosphate + UDP-glucose (R00289, EC 2.7.7.9). Catalysed by UTP--glucose-1-phosphate uridylyltransferase: galU (ECTR2_2353).
D-Glucose 1-phosphate <=> D-Glucose 6-phosphate (R08639, EC 5.4.2.2). Catalysed by phosphoglucomutase: ECTR2_2347.
D-Glucose => D-Glucose 6-phosphate. ATP + D-Glucose <=> ADP + D-Glucose 6-phosphate (R00299, EC 2.7.1.2). Catalysed by glucokinase: ECTR2_1398.
D-Glucose 6-phosphate <=> D-Fructose 6-phosphate (R00771, EC 5.3.1.9). Catalysed by glucose-6-phosphate isomerase: ECTR2_818.
alpha,alpha'-Trehalose 6-phosphate => D-Glucose + D-Glucose 6-phosphate. H2O + alpha,alpha'-Trehalose 6-phosphate <=> D-Glucose + D-Glucose 6-phosphate (R00837, EC 3.2.1.93). Catalysed by trehalose-6-phosphate hydrolase: treC (ECTR2_409).
alpha,alpha-Trehalose => alpha,alpha'-Trehalose 6-phosphate. alpha,alpha-Trehalose + Protein N(pi)-phospho-L-histidine <=> alpha,alpha'-Trehalose 6-phosphate + Protein histidine (R02780, EC 2.7.1.201). Catalysed by sugar PTS system EIIA component: ptbA (ECTR2_1278); trehalose PTS system EIIBC or EIIBCA component: treP (ECTR2_408).
6-Phospho-beta-D-glucosyl-(1,4)-D-glucose => D-Glucose 6-phosphate + D-Glucose. 6-Phospho-beta-D-glucosyl-(1,4)-D-glucose + H2O <=> D-Glucose + D-Glucose 6-phosphate (R00839, EC 3.2.1.86). Catalysed by 6-phospho-beta-glucosidase: ECTR2_227.
Maltose => D-Glucose. Maltose + H2O <=> 2 D-Glucose (R00028, EC 3.2.1.20). Catalysed by alpha-glucosidase: ECTR2_1358.
Maltose => Maltose 6'-phosphate. Protein N(pi)-phospho-L-histidine + Maltose <=> Protein histidine + Maltose 6'-phosphate (R04111, EC 2.7.1.208). Catalysed by alpha-glucoside PTS system EIICB component: ECTR2_2182; sugar PTS system EIIA component: ptbA; maltose/glucose PTS system EIICB component: ECTR2_203.
Sucrose => D-Glucose + D-Fructose. Sucrose + H2O <=> D-Fructose + D-Glucose (R00801, EC 3.2.1.20, 3.2.1.26). Catalysed by alpha-glucosidase: ECTR2_1358; beta-fructofuranosidase: ECTR2_1892.
D-Fructose => D-Fructose 6-phosphate. ATP + D-Fructose <=> ADP + D-Fructose 6-phosphate (R00760, EC 2.7.1.4). Catalysed by fructokinase: ECTR2_1891.
Sucrose => Sucrose 6-phosphate. Sucrose + Protein N(pi)-phospho-L-histidine <=> Sucrose 6-phosphate + Protein histidine (R00811, EC 2.7.1.211). Catalysed by sucrose PTS system EIIBCA or EIIBC component: ECTR2_155, treP (ECTR2_2238).
Sucrose 6-phosphate => D-Fructose + D-Glucose 6-phosphate. Sucrose 6-phosphate + H2O <=> D-Fructose + D-Glucose 6-phosphate (R03921, EC 3.2.1.26). Catalysed by beta-fructofuranosidase: ECTR2_1892.

The pathway described above: Starch and sucrose metabolism - Staphylococcus aureus subsp. aureus ECT-R 2 (MSSA)
KEGG pathway suc00500
Class: Metabolism > Carbohydrate metabolism
